One subsystem of ecoli_k12 (kshitijtandon/fisabio-gapseq-workshop), a genome-scale metabolic model of an organism or community that the file does not name: 3 reactions and 5 genes.

reaction | equation | compartment | EC | gene rule | PMID
dTTP:alpha-D-glucose-1-phosphate thymidylyltransferase | Glucose-1-phosphate + TTP <-> PPi + dTDPglucose | cytosol | 2.7.7.24 | NP_416543.1 or NP_418236.1 | -
dTDPglucose 4,6-hydro-lyase | dTDPglucose -> H2O + dTDP-4-oxo-6-deoxy-D-glucose | cytosol | 4.2.1.46 | NP_416545.1 or YP_026255.1 | -
dTDP-4-dehydro-6-deoxy-D-glucose 3,5-epimerase | dTDP-4-oxo-6-deoxy-D-glucose <-> dTDP-4-oxo-L-rhamnose | cytosol | 5.1.3.13 | NP_416542.1 | -

Genes: NP_416543.1, NP_418236.1, NP_416545.1, YP_026255.1, NP_416542.1

Subsystem: dTDP-4-O-demethyl-beta-L-noviose biosynthesis